AGORA 1.03 Fusobacterium nucleatum subsp. vincentii 4_1_13: Glyoxylate and dicarboxylate metabolism
Organism: Fusobacterium nucleatum subsp. vincentii 4_1_13
5 reactions.

1. formamidase (FORAMD), EC 3.5.1.49
   Formamide + H2O => Formate + Ammonium  (cytosol)

2. Glycolaldehyde Dehydrogenase (GCALDD), EC 1.2.1.21
   glycolaldehyde + H2O + NAD+ => glycolate + 2 H+ + NADH  (cytosol)

3. Glycolate dehydrogenase (NAD) (GLYCLTDxr)
   glycolate + NAD+ <=> glyoxylate + H+ + NADH  (cytosol)

4. glyoxalate carboligase (GLXCL), EC 4.1.1.47
   2 glyoxylate + H+ => 2-Hydroxy-3-oxopropanoate + CO2  (cytosol)

5. tartronate semialdehyde reductase (TRSARr), EC 1.1.1, 1.1.1.60
   2-Hydroxy-3-oxopropanoate + H+ + NADH <=> D-glycerate + NAD+  (cytosol)